Arginine and proline metabolism in Vibrio cholerae O1 str. 2010EL-1786
Subsystem of Path2Models BMID000000140810, a genome-scale metabolic model of Vibrio cholerae O1 str. 2010EL-1786. It holds 46 reactions and 38 genes.
The model assigns no subsystems; reactions are grouped by the KEGG pathway of their KEGG reaction, so a group may be only a fragment of its pathway. Arrows are two-way because the pipeline did not curate directions.

- H(+) + L-glutamine zwitterion + ADP + phosphate <=> NH4(+) + ATP + L-glutamate in the intracellular. L-Glutamate:ammonia ligase (ADP-forming) (EC 6.3.1.2), encoded by Vch1786_I2240 or Vch1786_I2774. KEGG R00253.
- H2O + NAD(+) + L-glutamate <=> H(+) + NADH(2-) + NH4(+) + 2-oxoglutarate in the intracellular. L-glutamate:NAD+ oxidoreductase (deaminating) (EC 1.4.1.2, 1.4.1.3, 1.4.1.4), encoded by Vch1786_I0991 or Vch1786_I1862 or Vch1786_I1863 or Vch1786_I1865 or Vch1786_I1866. KEGG R00243.
- 2-oxoglutarate + N(2)-acetyl-L-ornithine zwitterion <=> 2-acetamido-5-oxopentanoate + L-glutamate in the intracellular. N2-Acetyl-L-ornithine:2-oxoglutarate aminotransferase (EC 2.6.1.11), encoded by Vch1786_I2113. KEGG R02283.
- H(+) + N-acetyl-L-gamma-glutamyl phosphate(3-) + NADPH <=> 2-acetamido-5-oxopentanoate + NADP(+) + phosphate in the intracellular. N-acetyl-L-glutamate-5-semialdehyde:NADP+ 5-oxidoreductase (phosphrylating) (EC 1.2.1.38), encoded by Vch1786_I2140. KEGG R03443.
- 2 H2O + (S)-1-pyrroline-5-carboxylate + NADP(+) <=> H(+) + NADPH + L-glutamate in the intracellular. (S)-1-pyrroline-5-carboxylate:NADP+ oxidoreductase (EC 1.5.1.12), encoded by Vch1786_II0759. KEGG R00708.
- H2O + L-glutamine zwitterion <=> NH4(+) + L-glutamate in the intracellular. L-Glutamine amidohydrolase (EC 1.4.1.13, 1.4.7.1, 3.5.1.2, 3.5.1.38, 4.3.3.6, 6.3.5.4, 6.3.5.5), encoded by Vch1786_I2774 or Vch1786_I2240. KEGG R00256.
- 2 H2O + (S)-1-pyrroline-5-carboxylate + NAD(+) <=> H(+) + NADH(2-) + L-glutamate in the intracellular. (S)-1-pyrroline-5-carboxylate:NAD+ oxidoreductase (EC 1.5.1.-, 1.5.1.12), encoded by Vch1786_II0759. KEGG R00707.
- H(+) + CoA + N-acetyl-L-glutamate(2-) <=> acetyl-CoA(4-) + L-glutamate in the intracellular. acetyl-CoA:L-glutamate N-acetyltransferase (EC 2.1.4.1, 2.3.1.1), encoded by Vch1786_I1808. KEGG R00259.
- H(+) + N-acetylputrescinium + CoA <=> putrescine + acetyl-CoA(4-) in the intracellular. acetyl-CoA:putrescine N-acetyltransferase (EC 2.3.1.57), encoded by Vch1786_II0634. KEGG R01154.
- H2O + agmatinium(2+) <=> urea + putrescine in the intracellular. Agmatine amidinohydrolase (EC 3.5.3.11), encoded by Vch1786_II0504. KEGG R01157.
- H(+) + L-ornithinium(1+) <=> putrescine + CO(2) in the intracellular. L-ornithine carboxy-lyase (putrescine-forming) (EC 4.1.1.17), encoded by Vch1786_II0749. KEGG R00670.
- H(+) + L-argininium(1+) <=> CO(2) + agmatinium(2+) in the intracellular. L-arginine carboxy-lyase (agmatine-forming) (EC 4.1.1.19), encoded by Vch1786_II0505. KEGG R00566.
- H(+) + carboxyspermidine <=> spermidine(3+) + CO(2) in the intracellular. carboxyspermidine carboxy-lyase (spermidine-forming) (EC 4.1.1.-, 4.1.1.96), encoded by Vch1786_I1123. KEGG R09081.
- H(+) + carboxynorspermidine <=> CO(2) + bis(3-azaniumylpropyl)azanium in the intracellular. carboxynorspermidine carboxy-lyase (norspermidine-forming) (EC 4.1.1.-, 4.1.1.96), encoded by Vch1786_I1123. KEGG R09082.
- H2O + NADP(+) + carboxyspermidine <=> H(+) + putrescine + L-aspartate 4-semialdehyde + NADPH in the intracellular. carboxyspermidine:NADP+ oxidoreductase (EC 1.5.1.43), encoded by Vch1786_I1124. KEGG R09079.
- H2O + NADP(+) + carboxynorspermidine <=> H(+) + propane-1,3-diamine + L-aspartate 4-semialdehyde + NADPH in the intracellular. carboxynorspermidine:NADP+ oxidoreductase (EC 1.5.1.-, 1.5.1.43), encoded by Vch1786_I1124. KEGG R09080.
- putrescine + acetate <=> N-acetylputrescinium + H2O in the intracellular. N-Acetylputrescine acetylhydrolase (EC 3.5.1.62), encoded by Vch1786_II0634. KEGG R01156.
- succinate(2-) + L-glutamate <=> N-(3-carboxylatopropanoyl)-L-glutamate(3-) + H2O in the intracellular. N-succinyl-L-glutamate amidohydrolase (EC 3.5.1.96), encoded by Vch1786_I0747. KEGG R00411.
- 2 H(+) + NADH(2-) + N-(3-carboxylatopropanoyl)-L-glutamate(3-) <=> N-succinyl-L-glutamic 5-semialdehyde(2-) + H2O + NAD(+) in the intracellular. N-succinyl-L-glutamate 5-semialdehyde:NAD+ oxidoreductase (EC 1.2.1.71), encoded by Vch1786_I2111. KEGG R05049.
- H(+) + H(+) + NADH(2-) + (S)-1-pyrroline-5-carboxylate <=> L-proline + NAD(+) in the intracellular. L-Proline:NAD+ 5-oxidoreductase (EC 1.5.1.2, 1.5.99.8), encoded by Vch1786_I2781 or Vch1786_II0759. KEGG R01248.
- H(+) + H(+) + NADH(2-) + 1-pyrroline-3-hydroxy-5-carboxylate <=> NAD(+) + trans-4-hydroxy-L-proline zwitterion in the intracellular. trans-4-Hydroxy-L-proline:NAD+ 5-oxidoreductase (EC 1.5.1.12, 1.5.1.2), encoded by Vch1786_I2781. KEGG R03291.
- H(+) + H(+) + NADPH + 1-pyrroline-3-hydroxy-5-carboxylate <=> NADP(+) + trans-4-hydroxy-L-proline zwitterion in the intracellular. trans-4-Hydroxy-L-proline:NADP+ 5-oxidoreductase (EC 1.5.1.12, 1.5.1.2), encoded by Vch1786_I2781. KEGG R03293.
- H(+) + FADH2 + 1-pyrroline-3-hydroxy-5-carboxylate <=> trans-4-hydroxy-L-proline zwitterion + FAD in the intracellular. trans-4-Hydroxy-L-proline:(acceptor) oxidoreductase (EC 1.5.-.-, 1.5.1.12, 1.5.99.8), encoded by Vch1786_I2781. KEGG R03295.
- 2 H(+) + (S)-1-pyrroline-5-carboxylate + NADPH <=> L-proline + NADP(+) in the intracellular. L-Proline:NADP+ 5-oxidoreductase (EC 1.5.1.2), encoded by Vch1786_I2781 or Vch1786_II0759. KEGG R01251.
- 2 H2O + NADP(+) + 1-pyrroline-3-hydroxy-5-carboxylate <=> H(+) + 4-hydroxy-L-glutamate(1-) + NADPH in the intracellular. L-1-Pyrroline-3-hydroxy-5-carboxylate:NADP+ oxidoreductase (EC 1.5.1.12), encoded by Vch1786_II0759. KEGG R04445.
- 2 H2O + NAD(+) + 1-pyrroline-3-hydroxy-5-carboxylate <=> H(+) + NADH(2-) + 4-hydroxy-L-glutamate(1-) in the intracellular. L-1-Pyrroline-3-hydroxy-5-carboxylate:NAD+ oxidoreductase (EC 1.5.1.-, 1.5.1.12), encoded by Vch1786_II0759. KEGG R04444.
- H2O + L-4-hydroxyglutamate semialdehyde + NAD(+) <=> 2 H(+) + NADH(2-) + 4-hydroxy-L-glutamate(1-) in the intracellular. L-erythro-4-Hydroxyglutamate:NAD+ oxidoreductase (EC 1.5.1.12, 1.5.99.8), encoded by Vch1786_II0759. KEGG R05051.
- H2O + L-glutamic 5-semialdehyde zwitterion + NAD(+) <=> 2 H(+) + NADH(2-) + L-glutamate in the intracellular. L-Glutamate 5-semialdehyde:NAD+ oxidoreductase (EC 1.5.1.12), encoded by Vch1786_II0759. KEGG R00245.
- ATP + L-glutamate <=> L-gamma-glutamyl phosphate(2-) + ADP in the intracellular. ATP:L-glutamate 5-phosphotransferase (EC 2.7.2.11), encoded by Vch1786_I1766. KEGG R00239.
- H(+) + L-gamma-glutamyl phosphate(2-) + NADPH <=> L-glutamic 5-semialdehyde zwitterion + NADP(+) + phosphate in the intracellular. L-glutamate-5-semialdehyde:NADP+ 5-oxidoreductase (phosphorylating) (EC 1.2.1.41), encoded by Vch1786_I1765. KEGG R03313.
- H2O + 4-ammoniobutanal + NADP(+) <=> 2 H(+) + 4-aminobutanoate + NADPH in the intracellular. 4-Aminobutyraldehyde:NAD+ oxidoreductase (EC 1.2.1.3), encoded by Vch1786_I0326 or Vch1786_I1312. KEGG R01986.
- H2O + 4-ammoniobutanal + NAD(+) <=> 2 H(+) + NADH(2-) + 4-aminobutanoate in the intracellular. 4-aminobutanal:NAD+ 1-oxidoreductase (EC 1.2.1.-, 1.2.1.19, 1.2.1.3), encoded by Vch1786_I0326 or Vch1786_I1312. KEGG R02549.
- 2 H(+) + NADH(2-) + 4-acetamidobutanoate <=> 4-acetamidobutanal + H2O + NAD(+) in the intracellular. N4-Acetylaminobutanal:NAD+ oxidoreductase (EC 1.2.1.3), encoded by Vch1786_I0326 or Vch1786_I1312. KEGG R05050.
- 4 H2O + 2 L-citrulline zwitterion + 2 nitric oxide + 3 NADP(+) <=> H(+) + 4 dioxygen + 3 NADPH + 2 L-argininium(1+) in the intracellular. L-Arginine,NADPH:oxygen oxidoreductase (nitric-oxide-forming) (EC 1.14.13.165, 1.14.13.39), encoded by Vch1786_I2732. KEGG R00557.
- L-argininium(1+) + fumarate(2-) <=> (N(omega)-L-arginino)succinate(1-) in the intracellular. 2-(Nomega-L-arginino)succinate arginine-lyase (fumarate-forming) (EC 4.3.2.1), encoded by Vch1786_I2136. KEGG R01086.
- H(+) + diphosphate(3-) + AMP + (N(omega)-L-arginino)succinate(1-) <=> L-citrulline zwitterion + ATP + L-aspartate(1-) in the intracellular. L-Citrulline:L-aspartate ligase (AMP-forming) (EC 6.3.4.5), encoded by Vch1786_I2138. KEGG R01954.
- H(+) + L-citrulline zwitterion + phosphate <=> L-ornithinium(1+) + carbamoyl phosphate(2-) in the intracellular. Carbamoyl-phosphate:L-ornithine carbamoyltransferase (EC 2.1.3.3), encoded by Vch1786_I2005. KEGG R01398.
- H2O + N(2)-acetyl-L-ornithine zwitterion <=> L-ornithinium(1+) + acetate in the intracellular. N2-Acetyl-L-ornithine amidohydrolase (EC 3.5.1.14, 3.5.1.16), encoded by Vch1786_I2141. KEGG R00669.
- L-ornithinium(1+) + N-acetyl-L-glutamate(2-) <=> N(2)-acetyl-L-ornithine zwitterion + L-glutamate in the intracellular. N2-Acetyl-L-ornithine:L-glutamate N-acetyltransferase (EC 2.3.1.35), encoded by Vch1786_I2141. KEGG R02282.
- H2O + NADP(+) + L-glutamate <=> H(+) + NH4(+) + 2-oxoglutarate + NADPH in the intracellular. L-Glutamate:NADP+ oxidoreductase (deaminating) (EC 1.4.1.13, 1.4.1.2, 1.4.1.3, 1.4.1.4), encoded by Vch1786_I0991 or Vch1786_I1862 or Vch1786_I1863 or Vch1786_I1865 or Vch1786_I1866. KEGG R00248.
- H2O + L-argininium(1+) <=> NH4(+) + L-citrulline zwitterion in the intracellular. L-Arginine iminohydrolase (EC 3.5.3.15, 3.5.3.6), encoded by Vch1786_I2732. KEGG R00552.
- H2O + N-acetyl-L-citrullinate <=> L-citrulline zwitterion + acetate in the intracellular. N-acetyl-L-citrulline amidohydrolase (EC 3.5.1.16, 3.5.1.-), encoded by Vch1786_I2141. KEGG R09107.
- H(+) + CoA + N(2)-(3-carboxylatopropionyl)-L-arginine(1-) <=> L-argininium(1+) + succinyl-CoA(5-) in the intracellular. succinyl-CoA:L-arginine N2-succinyltransferase (EC 2.3.1.109), encoded by Vch1786_I2112. KEGG R00832.
- H(+) + AH2 + (S)-1-pyrroline-5-carboxylate <=> L-proline + an oxidized electron acceptor in the intracellular. L-proline:(acceptor) oxidoreductase (EC 1.5.99.8), encoded by Vch1786_II0759 or Vch1786_I2781. KEGG R01253.
- ATP + N-acetyl-L-glutamate(2-) <=> N-acetyl-L-gamma-glutamyl phosphate(3-) + ADP in the intracellular. ATP:N-acetyl-L-glutamate 5-phosphotransferase (EC 2.7.2.8), encoded by Vch1786_I2139. KEGG R02649.
- pyruvate + glyoxylate <=> D-4-hydroxy-2-oxoglutarate in the intracellular. D-4-Hydroxy-2-oxoglutarate glyoxylate-lyase (EC 4.1.1.3, 4.1.2.14, 4.1.3.16), encoded by Vch1786_I0298 or Vch1786_I0299 or Vch1786_I0300 or Vch1786_I2862 or Vch1786_I2863 or Vch1786_I2864 or Vch1786_I2570. KEGG R00471.